# De Novo Triacylglycerol Biosynthesis TG(10:0/i-19:0/i-21:0) (SMP0032291, PW033190)

Organism: Homo sapiens
Category: Metabolic

## Description
A triglyceride (TG, triacylglycerol, TAG, or triacylglyceride) is an ester derived from glycerol and three fatty acids. Triglycerides are the main constituents of body fat in humans and other animals, as well as vegetable fat. They are also present in the blood to enable the bidirectional transference of adipose fat and blood glucose from the liver, and are a major component of human skin oils. (Wikipedia) De novo biosynthesis of triglycerides is also known as the phosphatidic acid pathway, and it is mainly associated with the liver and adipose tissue. All membrane-localized enzymes are coloured dark green in the image. First, dihydroxyacetone phosphate (or glycerone phosphate) from glycolysis is used by the cytosolic enzyme glycerol-3-phosphate dehydrogenase [NAD(+)] to synthesize sn-glycerol 3-phosphate. Second, the mitochondrial outer membrane enzyme glycerol-3-phosphate acyltransferase esterifies an acyl-group to the sn-1 position of sn-glycerol 3-phosphate to form 1-acyl-sn-glycerol 3-phosphate (lysophosphatidic acid or LPA). The next three steps are localized to the endoplasmic reticulum membrane. The enzyme 1-acyl-sn-glycerol-3-phosphate acyltransferase converts LPA into phosphatidic acid (1,2-diacyl-sn-glycerol 3-phosphate) by esterifying an acyl-group to the sn-2 position of the glycerol backbone. Next, magnesium-dependent phosphatidate phosphatase catalyzes the conversion of phosphatidic acid into diacylglycerol. Last, the enzyme diacylglycerol O-acyltransferase synthesizes triacylglycerol from diacylglycerol and a fatty acyl-CoA.

## Proteins
Glycerol-3-phosphate acyltransferase 1, mitochondrial (GPAM, Q9HCL2); Glycerol-3-phosphate dehydrogenase [NAD(+)], cytoplasmic (GPD1, P21695); 1-acyl-sn-glycerol-3-phosphate acyltransferase alpha (AGPAT1, Q99943); Diacylglycerol O-acyltransferase 1 (DGAT1, O75907); Phosphatidate phosphatase LPIN1 (LPIN1, Q14693)

## Metabolites
Coenzyme A; DG(10:0/i-19:0/0:0); Decanoyl-CoA; Dihydroxyacetone phosphate; Glycerol 3-phosphate; Hydrogen Ion; Isoheneicosanoyl-CoA; Isononadecanoyl-CoA; LPA(10:0/0:0); NAD; NADH; PA(10:0/i-19:0); Phosphate; TG(10:0/i-19:0/i-21:0); Water

## Steps
1. NADH + Dihydroxyacetone phosphate + Hydrogen Ion => NAD + Glycerol 3-phosphate; catalyst: Glycerol-3-phosphate dehydrogenase [NAD(+)], cytoplasmic (GPD1)
2. Decanoyl-CoA + Glycerol 3-phosphate => Coenzyme A + LPA(10:0/0:0); catalyst: Glycerol-3-phosphate acyltransferase 1, mitochondrial (GPAM)
3. LPA(10:0/0:0) + Isononadecanoyl-CoA => Coenzyme A + PA(10:0/i-19:0); catalyst: 1-acyl-sn-glycerol-3-phosphate acyltransferase alpha (AGPAT1)
4. PA(10:0/i-19:0) + Water => DG(10:0/i-19:0/0:0) + Phosphate; catalyst: Phosphatidate phosphatase LPIN1 (LPIN1)
5. DG(10:0/i-19:0/0:0) + Isoheneicosanoyl-CoA => Coenzyme A + TG(10:0/i-19:0/i-21:0); catalyst: Diacylglycerol O-acyltransferase 1 (DGAT1)

## Linked pathways
Glycolysis via Dihydroxyacetone phosphate

## References
PMID 18238778, PMID 21873652, PMID 16214399, PMID 8944226, PMID 24549054, PMID 7772607, PMID 14702039, PMID 17974005